Galactose metabolism in Corynebacterium pseudotuberculosis
Subsystem of 1719.86 (emmamglass/Bacterial_Pathogens_GENRE_Database), a genome-scale metabolic model of Corynebacterium pseudotuberculosis. It holds 9 reactions and 13 genes.
The model file names no subsystems; reactions are grouped by the subsystem or pathway that their identifiers have in BiGG, VMH, KEGG or MetaCyc, so a group may be only a fragment of its pathway.
Identifiers like cpl:Cp3995_0822 are KEGG genes, often of other species, which seem to stand in for this genome's matching genes.

1. ATP:D-galactose 1-phosphotransferase (rxn34770_c), EC 2.7.1.6
   Galactose + ATP <=> D-Galactose 1-phosphate + ADP + H+  (cytosol)
   Genes: cpl:Cp3995_0822 or cpl:Cp3995_1528

2. UDPglucose:alpha-D-galactose-1-phosphate uridylyltransferase (rxn00701_c), EC 2.7.7.12
   UDP-glucose + D-Galactose 1-phosphate <=> UDP-galactose + Glucose-1-phosphate  (cytosol)
   Genes: cpl:Cp3995_0821 or slp:Slip_0518

3. UDP-D-galactopyranose furanomutase (rxn00358_c), EC 5.4.99.9
   UDP-galactose <=> UDP-D-galacto-1,4-furanose  (cytosol)
   Genes: cpl:Cp3995_2023

4. 4-epimerase (rxn38829_c), EC 5.1.3.2
   UDP-glucose <=> UDP-galactose  (cytosol)
   Genes: cpl:Cp3995_1245 or led:BBK82_14000

5. Sucrose Alpha-Glucohydrolase (rxn33488_c), EC 3.2.1.10, 3.2.1.20, 3.2.1.26
   Sucrose + H2O <=> D-Fructose + ALPHA-D-GLUCOSE  (cytosol)
   Genes: dco:SAMEA4475696_1400 or cpl:Cp3995_0047 or cpl:Cp3995_0798

6. Stachyose Fructohydrolase (rxn33560_c), EC 3.2.1.26
   Stachyose + H2O <=> Manninotriose + D-Fructose  (cytosol)
   Genes: cpl:Cp3995_0798

7. Raffinose Fructohydrolase (rxn31954_c), EC 3.2.1.26
   Melitose + H2O <=> Melibiose + D-Fructose  (cytosol)
   Genes: cpl:Cp3995_0798

8. Galactan Galactohydrolase (rxn07043_c), EC 3.2.1.145, 3.2.1.23
   H2O => beta D-Galactose  (cytosol)
   Genes: arh:AHiyo8_44430 or bsca:BBSC_0689

9. ATP:D-tagatose-6-phosphate 1-phosphotransferase (rxn33087_c), EC 2.7.1.11, 2.7.1.144, 2.7.1.56
   D-Tagatose 6-phosphate + ATP <=> D-Tagatose 1,6-biphosphate + ADP + H+  (cytosol)
   Genes: cpl:Cp3995_0893